Aflatoxin biosynthesis in Brucella melitensis biotype 1 (strain 16M / ATCC 23456 / NCTC 10094)
Subsystem of Path2Models BMID000000140428, a genome-scale metabolic model of Brucella melitensis biotype 1 (strain 16M / ATCC 23456 / NCTC 10094). It holds 1 reaction and 4 genes.
The model assigns no subsystems; reactions are grouped by the KEGG pathway of their KEGG reaction, so a group may be only a fragment of its pathway. Arrows are two-way because the pipeline did not curate directions.

reaction | equation | compartment | EC | gene rule | PMID
MNXR358_i: Acetyl-CoA:carbon-dioxide ligase (ADP-forming) | H(+) + malonyl-CoA(5-) + ADP + phosphate <-> acetyl-CoA(4-) + ATP + bicarbonate | intracellular | 6.4.1.2 | BME_RS00175 or accB or accC or accD | -